Propanoate metabolism in an organism or community that the file does not name
Subsystem of SRR9206252.asm1 (Gibbons-Lab/2021_microbiome_course_data), a genome-scale metabolic model of an organism or community that the file does not name. It holds 5 reactions and 5 genes.
The model file names no subsystems; reactions are grouped by the subsystem or pathway that their identifiers have in BiGG, VMH, KEGG or MetaCyc, so a group may be only a fragment of its pathway.

1. Acetyl-CoA synthase (propionate) (ACS2), EC 6.2.1.17
   ATP + CoA + Propionate (n-C3:0) → AMP + Propanoyl-CoA + Diphosphate  (cytosol)
   Genes: k141_45_11

2. PACPT_1
   CoA + Propionyladenylate ⇌ AMP + Propanoyl-CoA  (cytosol)
   Genes: k141_45_11

3. Propionyl-CoA carboxylase (PPCOAC), EC 6.4.1.3
   ATP + Bicarbonate + Propanoyl-CoA → ADP + H+ + (S)-Methylmalonyl-CoA + Phosphate  (cytosol)
   Genes: k141_155_84 or k141_158_11 or k141_17_17 or (k141_158_11 and k141_17_16)

4. APAT_1
   ATP + Propionate (n-C3:0) ⇌ Propionyladenylate + Diphosphate  (cytosol)
   Genes: k141_45_11

5. (S)-Methylmalonate semialdehyde:NAD+ oxidoreductase (CoA-propanoylating) (MMTSAO), EC 1.2.1.27
   CoA + (S)-Methylmalonate semialdehyde + NAD+ → CO2 + NADH + Propanoyl-CoA  (cytosol)

Genes: k141_45_11, k141_155_84, k141_158_11, k141_17_17, k141_17_16